Lactobacillus plantarum strain XJ25 (Tjmoutinho/Lactobacillus), a genome-scale metabolic model of Lactiplantibacillus plantarum: subsystems with one or two reactions
The model file names no subsystems; reactions are grouped by the subsystem or pathway that their identifiers have in BiGG, VMH, KEGG or MetaCyc, so a group may be only a fragment of its pathway.

- H2O + Isochorismate => Pyruvate + 2,3-Dihydroxy-2,3-dihydrobenzoate in the cytosol. Isochorismate pyruvate-hydrolase (EC 3.3.2.1), encoded by 1590_._290_._peg_._1169.
Subsystem: Biosynthesis of siderophore group nonribosomal peptides

- H2O + NAD + trans-2-Methyl-5-isopropylhexa-2,5-dienal <=> NADH + 2 H+ + trans-2-Methyl-5-isopropylhexa-2,5-dienoic acid in the cytosol. trans-2-Methyl-5-isopropylhexa-2,5-dienal dehydrogenase (EC 1.2.1.-), encoded by 1590_._290_._peg_._2354.
- H2O + NAD + cis-2-Methyl-5-isopropylhexa-2,5-dienal <=> NADH + 2 H+ + cis-2-Methyl-5-isopropylhexa-2,5-dienoic acid in the cytosol. cis-2-Methyl-5-isopropylhexa-2,5-dienal dehydrogenase (EC 1.2.1.-), encoded by 1590_._290_._peg_._2354.
Subsystem: Limonene and pinene degradation

- S-Ribosylhomocysteine => Homocysteine + 4-5-dihydroxy-2-3-pentanedione in the cytosol. S-ribosylhomocysteine lyase (EC 4.4.1.21), encoded by 1590_._290_._peg_._1741.
Subsystem: S-adenosyl-L-methionine cycle I

- H2O + H+ + Guanosine <=> NH3 + Xanthosine in the cytosol. Guanosine aminohydrolase (EC 3.5.4.15), encoded by 1590_._290_._peg_._2369.
Subsystem: superpathway of purines degradation in plants

- Putrescine + Spermidine <=> 1,3-Propanediamine + Homospermidine in the cytosol. Spermidine:putrescine 4-aminobutyltransferase (propane-1,3-diamine-forming) (EC 2.5.1.44, 2.5.1.45), encoded by 1590_._290_._peg_._2818.
Subsystem: homospermidine biosynthesis

- H2O + PPi => 2 Phosphate + H+ in the cytosol. diphosphate phosphohydrolase (EC 3.6.1.1), encoded by 1590_._290_._peg_._1325.
Subsystem: (aminomethyl)phosphonate degradation

- 2 Putrescine <=> NH3 + Homospermidine in the cytosol. Putrescine:putrescine 4-aminobutyltransferase (ammonia-forming) (EC 2.5.1.44), encoded by 1590_._290_._peg_._2818.
Subsystem: Tropane, piperidine and pyridine alkaloid biosynthesis

- D-Mucic acid => H2O + 5-Dehydro-4-deoxy-D-glucarate in the cytosol. galactarate hydro-lyase (5-dehydro-4-deoxy-D-glucarate-forming) (EC 4.2.1.42), encoded by 1590_._290_._peg_._3035.
- Phosphate + H+ + GDP-L-galactose <=> GDP + L-Galactose 1-phosphate in the cytosol. rxn07493 (EC 2.7.7.-, 2.7.7.69), encoded by 1590_._290_._peg_._1356.
Subsystem: Ascorbate and aldarate metabolism

- H2O + Inositol 1-phosphate => Phosphate + L-Inositol in the cytosol. 1D-myo-Inositol 1-phosphate phosphohydrolase (EC 3.1.3.25), encoded by 1590_._290_._peg_._2268.
- H2O + Inositol 4-phosphate => Phosphate + L-Inositol in the cytosol. 1D-myo-Inositol 4-phosphate phosphohydrolase (EC 3.1.3.25), encoded by 1590_._290_._peg_._2268.
Subsystem: Inositol phosphate metabolism

- H2O + NAD + beta-Alanopine <=> NADH + Pyruvate + H+ + beta-Alanine in the cytosol. N-(D-1-carboxyethyl)-beta-alanine:NAD+ oxidoreductase (beta-alanine-forming) (EC 1.5.1.26), encoded by 1590_._290_._peg_._1352.
Subsystem: pyruvate fermentation to opines

- H2O + 2 H+ + Citrulline <=> CO2 + NH3 + Ornithine in the cytosol. L-Citrulline N5-carbamoyldihydrolase (EC 3.5.1.20), encoded by 1590_._290_._peg_._115 or 1590_._290_._peg_._2353 or 1590_._290_._peg_._2628 or 1590_._290_._peg_._2748.
Subsystem: L-proline biosynthesis II (from arginine)

- UDP-N-acetyl-D-mannosamine + Undecaprenyl diphospho N-acetyl-glucosamine <=> UDP + N-Acetyl-beta-D-mannosaminyl-1,4-N-acetyl-D- glucosaminyldiphosphoundecaprenol in the cytosol. UDP-N-acetyl-D-mannosamine:N-acetyl-beta-D-glucosaminyldiphosphoundecaprenol beta-1,4-N-acetylmannosaminyltransferase (EC 2.4.1.187), encoded by 1590_._290_._peg_._777.
Subsystem: poly(ribitol phosphate) wall teichoic acid biosynthesis I (B. subtilis)

- 2 Sucrose <=> D-Glucose + 1F-beta-D-Fructosylsucrose in the cytosol. sucrose:sucrose 1'-beta-D-fructosyltransferase (EC 2.4.1.99), encoded by 1590_._290_._peg_._2931 or 1590_._290_._peg_._778.
Subsystem: fructan biosynthesis

- Glycerol [cytosol] <=> Glycerol [extracellular]. glycerol transport in/out via diffusion reversible, encoded by 1590_._290_._peg_._150 or 1590_._290_._peg_._203 or 1590_._290_._peg_._2700 or 1590_._290_._peg_._3052 or 1590_._290_._peg_._388.
Subsystem: glycerol degradation I

- ATP + Dephospho-CoA <=> Adenine + 2'-(5''-triphosphoribosyl)-3'-dephospho-CoA in the cytosol. ATP:3'-dephospho-CoA 5-triphosphoribosyltransferase (EC 2.4.2.52, 2.7.8.25), encoded by 1590_._290_._peg_._2448.
Subsystem: citrate lyase activation

- Propionyl-CoA + Choloyl-CoA <=> CoA + 3alpha,7alpha,12alpha-Trihydroxy-5beta-24-oxocholestanoyl-CoA in the cytosol. 3alpha,7alpha,12alpha-trihydroxy-5beta-cholanoyl-CoA:propanoyl-CoA C-acyltransferase (EC 2.3.1.176), encoded by 1590_._290_._peg_._1409 or 1590_._290_._peg_._1827 or 1590_._290_._peg_._2923 or 1590_._290_._peg_._403.
- Propionyl-CoA + Chenodeoxycholoyl-CoA <=> CoA + 3alpha,7alpha-Dihydroxy-5beta-24-oxocholestanoyl-CoA in the cytosol. Propanoyl-CoA:acetyl-CoA C-acyltransferase (EC 2.3.1.176), encoded by 1590_._290_._peg_._1409 or 1590_._290_._peg_._1827 or 1590_._290_._peg_._2923 or 1590_._290_._peg_._403.
Subsystem: Primary bile acid biosynthesis

- L-Arginine + Glyceraldehyde3-phosphate <=> Phosphate + H+ + L-N2-(2-Carboxyethyl)arginine in the cytosol. rxn03762 (EC 2.5.1.66), encoded by 1590_._290_._peg_._2459 or 1590_._290_._peg_._490.
Subsystem: Clavulanic acid biosynthesis

- H2O + Acetyl-CoA + Acetoacetyl-CoA => CoA + H+ + HMG-CoA in the cytosol. acetyl-CoA:acetoacetyl-CoA C-acetyltransferase (thioester-hydrolysing, carboxymethyl-forming) (EC 2.3.3.10, 4.1.3.5), encoded by 1590_._290_._peg_._2146.
Subsystem: Synthesis and degradation of ketone bodies

- 2 GSH + 15(S)-HPETE <=> H2O + Oxidized glutathione + 15(S)-HETE in the cytosol. Glutathione: 15-HPETE oxidoreductase (EC 1.11.1.9), encoded by 1590_._290_._peg_._247.
- 2 GSH + 5(S)-HPETE <=> H2O + Oxidized glutathione + 5-HETE in the cytosol. Glutathione: 5-HPETE oxidoreductase (EC 1.11.1.9), encoded by 1590_._290_._peg_._247.
Subsystem: Arachidonic acid metabolism

- CMP + 2 H+ + Plasmenylethanolamine <=> CDPethanolamine + 1-Alkenyl-2-acylglycerol in the cytosol. rxn07261 (EC 2.7.8.1), encoded by 1590_._290_._peg_._2313.
- CDPethanolamine + 1-Alkyl-2-acylglycerol <=> CMP + 2 H+ + 1-Alkyl-2-acylglycerophosphoethanolamine in the cytosol. CDPethanolamine:1-alkyl-2-acylglycerol ethanolaminephosphotransferase (EC 2.7.8.1), encoded by 1590_._290_._peg_._2313.
Subsystem: Ether lipid metabolism

- ATP + Lipoate <=> PPi + Lipoyl-AMP in the cytosol. ATP:lipoate adenylyltransferase (EC 2.7.7.63), encoded by 1590_._290_._peg_._2825 or 1590_._290_._peg_._2897.
Subsystem: Lipoic acid metabolism

- UDP-galactose + Undecaprenylphosphate <=> UMP + alpha-D-Galactosyl-diphosphoundecaprenol in the cytosol. UDP galactose:undecaprenyl-phosphate galactose phosphotransferase (EC 2.7.8.6), encoded by 1590_._290_._peg_._2234 or 1590_._290_._peg_._3006 or 1590_._290_._peg_._3028.
Subsystem: succinoglycan biosynthesis

- H2O + NAD + 1-Hydroxy-2-naphthaldehyde <=> NADH + 2 H+ + 1-Hydroxy-2-naphthoate in the cytosol. rxn03921 (EC 1.2.1.-), encoded by 1590_._290_._peg_._2354.
- H2O + NAD + o-Formylbenzoic acid <=> NADH + 2 H+ + Phthalate in the cytosol. 2-formylbenzoate:NAD+ oxidoreductase (EC 1.2.1.78), encoded by 1590_._290_._peg_._2354.
Subsystem: Polycyclic aromatic hydrocarbon degradation

- NAD + trans-3-Chloro-2-propene-1-ol <=> NADH + H+ + 3-Chloroallyl aldehyde in the cytosol. trans-3-Chloro-2-propene-1-ol:NAD+ oxidoreductase (EC 1.1.1.1), encoded by 1590_._290_._peg_._1174 or 1590_._290_._peg_._1838 or 1590_._290_._peg_._1998 or 1590_._290_._peg_._345 or 1590_._290_._peg_._37.
- NAD + cis-3-Chloro-2-propene-1-ol <=> NADH + H+ + cis-3-Chloroallyl aldehyde in the cytosol. cis-3-Chloro-2-propene-1-ol:NAD+ oxidoreductase (EC 1.1.1.1), encoded by 1590_._290_._peg_._1174 or 1590_._290_._peg_._1838 or 1590_._290_._peg_._1998 or 1590_._290_._peg_._345 or 1590_._290_._peg_._37.
Subsystem: Chloroalkane and chloroalkene degradation

- S-Adenosyl-L-methionine + Apigenin <=> S-Adenosyl-homocysteine + H+ + Acacetin in the cytosol. S-Adenosyl-L-methionine:5,7,4'-trihydroxyflavone 4'-O-methyltransferase (EC 2.1.1.75), encoded by 1590_._290_._peg_._1202 or 1590_._290_._peg_._646.
Subsystem: Flavone and flavonol biosynthesis

- ACTN <=> (S)-Acetoin in the cytosol. (R)-Acetoin racemase (EC 5.1.2.4), encoded by 1590_._290_._peg_._1134 or 1590_._290_._peg_._2624.
Subsystem: Butanoate metabolism

- Isopentenyldiphosphate + Farnesyldiphosphate => PPi + H+ + trans,trans,cis-Geranylgeranyl diphosphate in the cytosol. Farnesyl diphosphate:Isopentenyl diphosphate farnesyl cistransferase (EC 2.5.1.-), encoded by 1590_._290_._peg_._2132.
Subsystem: rubber biosynthesis

- H2O + NADP + Nitrite <=> NADPH + H+ + Nitrate in the cytosol. nitrite:NADP+ oxidoreductase (EC 1.7.1.2, 1.7.1.3), encoded by 1590_._290_._peg_._561.
Subsystem: Nitrogen metabolism

- DMAPP + Leachianone G <=> PPi + H+ + Sophoraflavanone G in the cytosol. dimethylallyl-diphosphate:leachianone-G 2''-dimethylallyltransferase (EC 2.5.1.71), encoded by 1590_._290_._peg_._1095.
Subsystem: sophoraflavanone G biosynthesis

- NAD + Galactitol 1-phosphate <=> NADH + L-Tagatose 6-phosphate in the cytosol. galactitol-1-phosphate:NAD+ oxidoreductase (EC 1.1.1.251), encoded by 1590_._290_._peg_._2618.
Subsystem: galactitol degradation

- Phosphoenolpyruvate + Glycerone <=> Pyruvate + Glycerone-phosphate in the cytosol. Phosphoenolpyruvate:glycerone phosphotransferase (EC 2.7.1.121), encoded by 1590_._290_._peg_._202 or 1590_._290_._peg_._202 or 1590_._290_._peg_._201 or (1590_._290_._peg_._199 or 1590_._290_._peg_._200).
Subsystem: glycerol degradation V

- NAD + 1-Alcohol <=> NADH + H+ + RCHO in the cytosol. primary_alcohol:NAD+ oxidoreductase (EC 1.1.1.1, 1.1.1.71), encoded by 1590_._290_._peg_._1174 or 1590_._290_._peg_._1838 or 1590_._290_._peg_._1998 or 1590_._290_._peg_._345 or 1590_._290_._peg_._37.
- 2 Acetyl-CoA => CoA + Acetoacetyl-CoA in the cytosol. Acetyl-CoA:acetyl-CoA C-acetyltransferase (EC 2.3.1.9), no gene assigned.
Subsystem: Fatty Acid Degradation

- NAD + 6-Phospho-D-gluconate <=> NADH + CO2 + D-Ribulose5-phosphate in the cytosol. rxn11040 (EC 1.1.1.343, 1.1.1.44), encoded by 1590_._290_._peg_._1063 or 1590_._290_._peg_._2988.
Subsystem: heterolactic fermentation

- ADP [cytosol] + Phosphate [cytosol] + 4 H+ [extracellular] <=> H2O [cytosol] + ATP [cytosol] + 3 H+ [cytosol]. F(1)-ATPase (EC 3.6.3.14, 7.1.2.2), encoded by 1590_._290_._peg_._2455 and 1590_._290_._peg_._2456 and 1590_._290_._peg_._2457 and 1590_._290_._peg_._2458.
Subsystem: ATP biosynthesis

- L-Alanine <=> D-Alanine in the cytosol. alanine racemase (EC 5.1.1.1), encoded by 1590_._290_._peg_._502 or 1590_._290_._peg_._1048.
- ATP + 2 D-Alanine => ADP + Phosphate + H+ + Ala-Ala in the cytosol. D-AlanineD-Alanine ligase (ADP-forming) (EC 6.3.2.4), no gene assigned.
Subsystem: D-Alanine metabolism

- L-Malate <=> H2O + Fumarate in the cytosol. (S)-malate hydro-lyase (fumarate-forming) (EC 4.2.1.2), encoded by 1590_._290_._peg_._3105.
Subsystem: Citrate cycle (TCA cycle)

- CTP + KDO => PPi + H+ + CMP-KDO in the cytosol. CTP:3-deoxy-D-manno-octulosonate cytidylyltransferase (EC 2.7.7.38), encoded by 1590_._290_._peg_._2131.
Subsystem: Lipopolysaccharide biosynthesis

- D-Lactate + Ubiquinone-8 => Pyruvate + Ubiquinol-8 in the cytosol. D-lactate dehydrogenase (EC 1.1.-.-, 1.1.2.4, 1.1.5.-), encoded by 1590_._290_._peg_._1655 or 1590_._290_._peg_._2138.
Subsystem: superpathway of methylglyoxal degradation

- NADH + H+ + Ubiquinone-8 => NAD + Ubiquinol-8 in the cytosol. dihydronicotinamide adenine dinucleotide-coenzyme Q reductase (EC 1.6.5.2, 1.6.5.3, 1.6.5.9), encoded by 1590_._290_._peg_._328.
Subsystem: aerobic respiration I (cytochrome c)

- H2O + 2'-Hydroxybiphenyl-2-sulfinate <=> Sulfite + 2-Biphenylol in the cytosol. 2'-hydroxybiphenyl-2-sulfinate sulfohydrolase (EC 3.13.1.3), encoded by 1590_._290_._peg_._206 or 1590_._290_._peg_._220 or 1590_._290_._peg_._223.
Subsystem: dibenzothiophene desulfurization

- H2O + 3-Ketolactose <=> beta-D-Glucose + 3-Keto-beta-D-galactose in the cytosol. 3-Ketolactose galactohydrolase (EC 3.2.1.23), encoded by 1590_._290_._peg_._2675.
Subsystem: lactose degradation II

- Violaxanthin <=> Neoxanthin in the cytosol. violaxanthin-neoxanthin isomerase (epoxide-opening) (EC 5.3.99.9), encoded by 1590_._290_._peg_._650 or 1590_._290_._peg_._802.
- 9'-cis-Neoxanthin <=> 9-cis-Violaxanthin in the cytosol. violaxanthin-neoxanthin isomerase (epoxide-opening) (EC 5.3.99.9), encoded by 1590_._290_._peg_._650 or 1590_._290_._peg_._802.
Subsystem: Carotenoid biosynthesis

- (Z)-Phenylacetaldehyde oxime <=> H2O + Benzyl cyanide in the cytosol. (Z)-phenylacetaldehyde-oxime hydro-lyase (EC 4.99.1.7), encoded by 1590_._290_._peg_._502.
Subsystem: Cyanoamino acid metabolism

- Isopentenyldiphosphate + Geranylgeranyl diphosphate => PPi + H+ + pendp in the cytosol. geranylgeranyl-diphosphate:isopentenyl-diphosphate transtransferase (EC 2.5.1.81), encoded by (1590_._290_._peg_._1496 or 1590_._290_._peg_._3088) or 1590_._290_._peg_._1495.
Subsystem: ophiobolin F biosynthesis

- NADH + H+ + Chloral hydrate <=> H2O + NAD + Trichloroethanol in the cytosol. Trichloroethanol:NAD+ oxidoreductase (EC 1.1.1.1), encoded by 1590_._290_._peg_._1174 or 1590_._290_._peg_._1838 or 1590_._290_._peg_._1998 or 1590_._290_._peg_._345 or 1590_._290_._peg_._37.
Subsystem: Metabolism of xenobiotics by cytochrome P450

- CMP-N-acetylneuraminate + GM3 <=> CMP + H+ + GD3 in the cytosol. CMP-N-acetylneuraminate:alpha-N-acetylneuraminyl-2,3-beta-D-galactoside alpha-2,8-N-acetylneuraminyltransferase (EC 2.4.99.8), encoded by 1590_._290_._peg_._1116.
- H2O + GM1 <=> Galactose + GM2 in the cytosol. D-Galactosyl-N-acetyl-D-galactosaminyl-(N-acetylneuraminyl)-D- galactosyl-D-glucosylceramide galactohydrolase (EC 3.2.1.23), encoded by 1590_._290_._peg_._2675.
Subsystem: Glycosphingolipid biosynthesis - ganglio series

- H+ + 4-Carboxymuconolactone => CO2 + 3-oxoadipate-enol-lactone in the cytosol. 4-Carboxymuconolactone carboxy-lyase (EC 4.1.1.44), encoded by 1590_._290_._peg_._1819.
- H2O + NAD + CO2 + Quinol => NADH + O2 + 2 H+ + 4-Hydroxybenzoate in the cytosol. 4-hydroxybenzoate,NADH:oxygen oxidoreductase (1-hydroxylating, decarboxylating) (EC 1.14.13.64), no gene assigned.
Subsystem: Benzoate degradation

- Homocysteine + S-Methyl-L-methionine <=> 2 L-Methionine + H+ in the cytosol. S-methylmethionine homocysteine transmethylase (EC 2.1.1.10), encoded by 1590_._290_._peg_._936.
Subsystem: L-methionine salvage from L-homocysteine

- ATP + DMAPP <=> PPi + H+ + Isopentenyl-ATP in the cytosol. 2-Isopentenyl-diphosphate:ATP delta2-isopentenyltransferase (EC 2.5.1.-, 2.5.1.112), encoded by 1590_._290_._peg_._541.
- ADP + DMAPP <=> PPi + H+ + Isopentenyl-ADP in the cytosol. 2-Isopentenyl-diphosphate:ADP delta2-isopentenyltransferase (EC 2.5.1.-, 2.5.1.112), encoded by 1590_._290_._peg_._541.
Subsystem: Zeatin biosynthesis

- NADPH + H+ + N2-Acetyl-L-aminoadipyl-delta-phosphate => NADP + Phosphate + N2-Acetyl-L-aminoadipate semialdehyde in the cytosol. rxn04658 (EC 1.2.1.-), encoded by 1590_._290_._peg_._2354.
Subsystem: L-lysine biosynthesis V

- Farnesyldiphosphate <=> PPi + H+ + alpha-Farnesene in the cytosol. (2E,6E)-farnesyl-diphosphate lyase [(3E,6E)-alpha-farnesene-forming] (EC 4.2.3.46), encoded by 1590_._290_._peg_._2118.
Subsystem: Sesquiterpenoid and triterpenoid biosynthesis

- PRPP + 5-FU <=> PPi + 5-Fluorouridine monophosphate in the cytosol. 5-fluorouridine monophosphate:diphosphate phospho-alpha-D-ribosyl-transferase (EC 2.4.2.10), encoded by 1590_._290_._peg_._2888.
- H2O + H+ + 5'-Deoxy-5-fluorocytidine <=> NH3 + Doxifluridine in the cytosol. 5'-deoxy-5-fluorocytidine aminohydrolase (EC 3.5.4.5), encoded by 1590_._290_._peg_._1113.
Subsystem: Drug metabolism - other enzymes

- H2O + Acrylamide => NH3 + Acrylate in the cytosol. AMID5 (EC 3.5.1.4), encoded by 1590_._290_._peg_._437.
Subsystem: Styrene degradation

- CO2 + 2-Oxobutyrate <=> H+ + Methyloxaloacetate in the cytosol. methyloxaloacetate carboxy-lyase (2-oxobutanoate-forming) (EC 4.1.1.3), encoded by 1590_._290_._peg_._1234.
Subsystem: C5-Branched dibasic acid metabolism

- O2 + 2 p-hydroxyphenylpyruvate <=> 2 CO2 + 2 4-Hydroxyphenylacetate in the cytosol. 4-Hydroxyphenylpyruvate:oxygen oxidoreductase (decarboxylating) (EC 1.2.3.13), encoded by 1590_._290_._peg_._1673 or 1590_._290_._peg_._1675 or 1590_._290_._peg_._2589 or 1590_._290_._peg_._2591 or 1590_._290_._peg_._2814.
- NAD + 3,4-Dihydroxyphenylethyleneglycol <=> NADH + H+ + 3,4-Dihydroxymandelaldehyde in the cytosol. 3,4-Dihydroxyphenylethyleneglycol:NAD+ oxidoreductase (EC 1.1.1.1), encoded by 1590_._290_._peg_._1174 or 1590_._290_._peg_._1838 or 1590_._290_._peg_._1998 or 1590_._290_._peg_._345 or 1590_._290_._peg_._37.
Subsystem: Tyrosine metabolism

- ATP + Sedoheptulose7-phosphate <=> ADP + H+ + Sedoheptulose 1,7-bisphosphate in the cytosol. ATP:Sedoheptulose 7-phosphate 1-phosphotransferase (EC 2.7.1.11), encoded by 1590_._290_._peg_._1377 or (1590_._290_._peg_._1536 or 1590_._290_._peg_._688).
Subsystem: sedoheptulose bisphosphate bypass

- NADP + D-glucose-6-phosphate <=> NADPH + H+ + 6-phospho-D-glucono-1-5-lactone in the cytosol. D-glucose-6-phosphate:NADP+ 1-oxidoreductase (EC 1.1.1.363, 1.1.1.49), encoded by 1590_._290_._peg_._2855.
Subsystem: pentose phosphate pathway (oxidative branch) I

- D-Arabinonate <=> H2O + 2-Dehydro-3-deoxy-D-xylonate in the cytosol. D-Arabinonate hydro-lyase (EC 4.2.1.5), encoded by 1590_._290_._peg_._178.
Subsystem: superpathway of pentose and pentitol degradation

- UDP-N-acetylglucosamine + Undecaprenylphosphate => UMP + Undecaprenyl diphospho N-acetyl-glucosamine in the cytosol. UDP-N-acetyl-D-glucosamine:undecaprenyl-phosphate N-acetyl-D-glucosamine phosphotransferase (EC 2.7.8.33), no gene assigned.
Subsystem: enterobacterial common antigen biosynthesis

- NAD + CoA + 3MOP => NADH + CO2 + 2-Methylbutyryl-CoA in the cytosol. (S)-3-methyl-2-oxopentanoate:NAD+ 2-oxidoreductase (CoA-methylbutanoylating) (EC 1.2.1.-, 1.2.1.25), no gene assigned.
Subsystem: L-isoleucine degradation I

- NADP + 2 PPi + H+ + Supraene => NADPH + 2 Farnesyldiphosphate in the cytosol. Squalene synthase (EC 2.5.1.21), no gene assigned.
Subsystem: superpathway of ergosterol biosynthesis I

- NAD + CoA + 4MOP => NADH + CO2 + Isovaleryl-CoA in the cytosol. 4-methyl-2-oxopentanoate:NAD+ oxidoreductase (CoA-mehtylpropanoylating) (EC 1.2.1.25), no gene assigned.
Subsystem: L-leucine degradation I